beta-Alanine metabolism - Polaribacter sp. MED152
KEGG pathway pom00410
Organism: Polaribacter sp. MED152 (Prokaryotes > Bacteria > Bacteroidota > Polaribacter)
The steps and any description are KEGG's general ones. This genome's genes are matched to them by orthology.
Class: Metabolism > Metabolism of other amino acids

## Reactions
* beta-Alanine => Pantothenate. ATP + (R)-Pantoate + beta-Alanine <=> AMP + Diphosphate + Pantothenate (R02473, EC 6.3.2.1). Catalysed by pantoate--beta-alanine ligase: panC (MED152_08230).
* L-Aspartate => beta-Alanine. L-Aspartate <=> beta-Alanine + CO2 (R00489, EC 4.1.1.11). Catalysed by aspartate 1-decarboxylase: panD (MED152_08235).
